Metabolic pathways - Pseudomonas plecoglossicida (part 9 of 9)
KEGG pathway ppj01100
Organism: Pseudomonas plecoglossicida (Prokaryotes > Bacteria > other Gammaproteobacteria > Pseudomonas)
Derived from the reference map by orthology, which does not show that the pathway is active here.

[Further reactions]
  (R)-S-Lactoylglutathione <=> (R)-Lactate. (R)-S-Lactoylglutathione + H2O <=> Glutathione + (R)-Lactate (R01736, EC 3.1.2.6). Catalysed by hydroxyacylglutathione hydrolase: RK21_00958, RK21_04177.
  2-Keto-D-gluconic acid <=> D-Gluconic acid. D-Gluconic acid + NADP+ <=> 2-Keto-D-gluconic acid + NADPH + H+ (R01739, EC 1.1.1.215). Catalysed by glyoxylate/hydroxypyruvate/2-ketogluconate reductase: RK21_00092.
  2-Keto-D-gluconic acid <=> D-Gluconic acid. D-Gluconic acid + FAD <=> 2-Keto-D-gluconic acid + FADH2 (R01741, EC 1.1.99.3). Catalysed by gluconate 2-dehydrogenase alpha chain: RK21_01802; gluconate 2-dehydrogenase gamma chain: RK21_01800.
  O-Acetyl-L-homoserine <=> L-Homoserine. Acetyl-CoA + L-Homoserine <=> CoA + O-Acetyl-L-homoserine (R01776, EC 2.3.1.31). Catalysed by homoserine O-acetyltransferase/O-succinyltransferase: RK21_05420.
  Quinate <=> 3-Dehydroquinate. Quinate + NAD+ <=> 3-Dehydroquinate + NADH + H+ (R01872, EC 1.1.1.24). Catalysed by quinate/shikimate dehydrogenase (NAD+): RK21_03038.
  Quinate <=> 3-Dehydroquinate. Quinate + PQQ <=> PQQH2 + 3-Dehydroquinate (R01873, EC 1.1.5.8). Catalysed by quinate dehydrogenase (quinone): RK21_01581.
  O-Acetyl-L-homoserine <=> L-Homocysteine. O-Acetyl-L-homoserine + Thiosulfate + Thioredoxin + H+ <=> L-Homocysteine + Sulfite + Thioredoxin disulfide + Acetate (R02026). Catalysed by cystathionine gamma-synthase: RK21_04354; O-acetylhomoserine (thiol)-lyase: RK21_02796.
  Imidazole-4-acetaldehyde <=> Imidazole-4-acetate. Imidazole-4-acetaldehyde + NAD+ + H2O <=> Imidazole-4-acetate + NADH + H+ (R04065, EC 1.2.1.3). Catalysed by aldehyde dehydrogenase (NAD+): RK21_01450.
  N-Methylhistamine <=> Methylimidazole acetaldehyde. N-Methylhistamine + H2O + Oxygen <=> Methylimidazole acetaldehyde + Ammonia + Hydrogen peroxide (R04674, EC 1.4.3.4). Catalysed by monoamine oxidase: RK21_05539.
  (S)-Lactaldehyde <=> Methylglyoxal. (S)-Lactaldehyde + NAD+ <=> Methylglyoxal + NADH + H+ (R10715, EC 1.1.1.6). Catalysed by glycerol dehydrogenase: RK21_02591, RK21_02594.
  Nicotinamide-beta-riboside <=> Nicotinamide D-ribonucleotide. Nicotinamide D-ribonucleotide + H2O <=> Nicotinamide-beta-riboside + Orthophosphate (R02323, EC 3.1.3.5). Catalysed by 5'-nucleotidase: RK21_02790; 5'/3'-nucleotidase: RK21_03783.
  Nicotinamide D-ribonucleotide <=> NAD+. NAD+ + H2O <=> AMP + Nicotinamide D-ribonucleotide (R00103, EC 3.6.1.22, 3.6.1.9). Catalysed by NAD+ diphosphatase: RK21_01167; nucleoside triphosphate diphosphatase: RK21_03748.
  Nicotinamide D-ribonucleotide <=> NAD+. ATP + Nicotinamide D-ribonucleotide <=> Diphosphate + NAD+ (R00137, EC 2.7.7.18). Catalysed by nicotinate-nucleotide adenylyltransferase: RK21_05727.
  Nicotinamide D-ribonucleotide <=> Nicotinate D-ribonucleotide. Nicotinamide D-ribonucleotide + H2O <=> Nicotinate D-ribonucleotide + Ammonia (R02322, EC 3.5.1.42). Catalysed by nicotinamide-nucleotide amidase: RK21_02046, RK21_02568, RK21_03777.
  Deoxyuridine <=> dUMP. dUMP + H2O <=> Deoxyuridine + Orthophosphate (R02102, EC 3.1.3.5). Catalysed by 5'-nucleotidase: RK21_02790; 5'/3'-nucleotidase: RK21_03783.
  (R)-S-Lactoylglutathione <=> Methylglyoxal. (R)-S-Lactoylglutathione <=> Glutathione + Methylglyoxal (R02530, EC 4.4.1.5). Catalysed by lactoylglutathione lyase: RK21_01401.
  2-Keto-D-gluconic acid <=> 6-Phospho-2-dehydro-D-gluconate. ATP + 2-Keto-D-gluconic acid <=> ADP + 6-Phospho-2-dehydro-D-gluconate (R02658, EC 2.7.1.13). Catalysed by dehydrogluconokinase: RK21_01806.
  6-Phospho-2-dehydro-D-gluconate <=> 6-Phospho-D-gluconate. 6-Phospho-D-gluconate + NAD+ <=> 6-Phospho-2-dehydro-D-gluconate + NADH + H+ (R02032, EC 1.1.1.43). Catalysed by phosphogluconate 2-dehydrogenase: RK21_01808.
  6-Phospho-2-dehydro-D-gluconate <=> 6-Phospho-D-gluconate. 6-Phospho-D-gluconate + NADP+ <=> 6-Phospho-2-dehydro-D-gluconate + NADPH + H+ (R02034, EC 1.1.1.43). Catalysed by phosphogluconate 2-dehydrogenase: RK21_01808.
  beta-D-Fructose 6-phosphate <=> alpha-D-Glucose 6-phosphate. alpha-D-Glucose 6-phosphate <=> beta-D-Fructose 6-phosphate (R02740, EC 5.3.1.9). Catalysed by glucose-6-phosphate isomerase: RK21_03584, RK21_05878.
  2-Deoxy-D-ribose 5-phosphate <=> Deoxyribose. 2-Deoxy-D-ribose 5-phosphate + ADP <=> Deoxyribose + ATP (R02750, EC 2.7.1.15). Catalysed by ribokinase: RK21_03007.
  3-Oxoacyl-[acyl-carrier protein] <=> (3R)-3-Hydroxyacyl-[acyl-carrier protein]. (3R)-3-Hydroxyacyl-[acyl-carrier protein] + NADP+ <=> 3-Oxoacyl-[acyl-carrier protein] + NADPH + H+ (R02767, EC 1.1.1.100). Catalysed by 3-oxoacyl-[acyl-carrier protein] reductase: RK21_01227, RK21_01248, RK21_02446, RK21_02775, RK21_03479, RK21_03540, RK21_04421.
  (3R)-3-Hydroxyacyl-[acyl-carrier protein] <=> trans-2,3-Dehydroacyl-[acyl-carrier protein]. (3R)-3-Hydroxyacyl-[acyl-carrier protein] <=> trans-2,3-Dehydroacyl-[acyl-carrier protein] + H2O (R10208, EC 4.2.1.59). Catalysed by 3-hydroxyacyl-[acyl-carrier protein] dehydratase / trans-2-decenoyl-[acyl-carrier protein] isomerase: RK21_00926; 3-hydroxyacyl-[acyl-carrier-protein] dehydratase: RK21_03801.
  UDP-N-acetylmuramoyl-L-alanine <=> UDP-N-acetylmuramoyl-L-alanyl-D-glutamate. ATP + UDP-N-acetylmuramoyl-L-alanine + D-Glutamate <=> ADP + Orthophosphate + UDP-N-acetylmuramoyl-L-alanyl-D-glutamate (R02783, EC 6.3.2.9). Catalysed by UDP-N-acetylmuramoylalanine--D-glutamate ligase: RK21_00165.
  UDP-N-acetylmuramoyl-L-alanyl-gamma-D-glutamyl-L-lysine <=> UDPMurNAc(oyl-L-Ala-D-gamma-Glu-L-Lys-D-Ala-D-Ala). ATP + UDP-N-acetylmuramoyl-L-alanyl-gamma-D-glutamyl-L-lysine + D-Alanyl-D-alanine <=> ADP + Orthophosphate + UDPMurNAc(oyl-L-Ala-D-gamma-Glu-L-Lys-D-Ala-D-Ala) (R04573, EC 6.3.2.10). Catalysed by UDP-N-acetylmuramoyl-tripeptide--D-alanyl-D-alanine ligase: RK21_00163.
  UDPMurNAc(oyl-L-Ala-D-gamma-Glu-L-Lys-D-Ala-D-Ala) <=> MurAc(oyl-L-Ala-D-gamma-Glu-L-Lys-D-Ala-D-Ala)-diphospho-undecaprenol. UDPMurNAc(oyl-L-Ala-D-gamma-Glu-L-Lys-D-Ala-D-Ala) + di-trans,poly-cis-Undecaprenyl phosphate <=> UMP + MurAc(oyl-L-Ala-D-gamma-Glu-L-Lys-D-Ala-D-Ala)-diphospho-undecaprenol (R05629, EC 2.7.8.13). Catalysed by phospho-N-acetylmuramoyl-pentapeptide-transferase: RK21_00164.
  MurAc(oyl-L-Ala-D-gamma-Glu-L-Lys-D-Ala-D-Ala)-diphospho-undecaprenol <=> Undecaprenyl-diphospho-N-acetylmuramoyl-(N-acetylglucosamine)-L-alanyl-gamma-D-glutamyl-L-lysyl-D-alanyl-D-alanine. MurAc(oyl-L-Ala-D-gamma-Glu-L-Lys-D-Ala-D-Ala)-diphospho-undecaprenol + UDP-N-acetyl-alpha-D-glucosamine <=> Undecaprenyl-diphospho-N-acetylmuramoyl-(N-acetylglucosamine)-L-alanyl-gamma-D-glutamyl-L-lysyl-D-alanyl-D-alanine + UDP (R05662, EC 2.4.1.227). Catalysed by UDP-N-acetylglucosamine--N-acetylmuramyl-(pentapeptide) pyrophosphoryl-undecaprenol N-acetylglucosamine transferase: RK21_00167.
  XTP <=> Xanthosine 5'-phosphate. XTP + H2O <=> Xanthosine 5'-phosphate + Diphosphate (R02720, EC 3.6.1.66). Catalysed by XTP/dITP diphosphohydrolase: RK21_05417.
  5-Hydroxyindoleacetaldehyde <=> Serotonin. Serotonin + H2O + Oxygen <=> 5-Hydroxyindoleacetaldehyde + Ammonia + Hydrogen peroxide (R02908, EC 1.4.3.4). Catalysed by monoamine oxidase: RK21_05539.
  Pantetheine <=> Pantetheine 4'-phosphate. ATP + Pantetheine <=> ADP + Pantetheine 4'-phosphate (R02971, EC 2.7.1.33). Catalysed by type III pantothenate kinase: RK21_04578.
  UDP-N-acetylmuramoyl-L-alanine <=> UDP-N-acetylmuramate. ATP + UDP-N-acetylmuramate + L-Alanine <=> ADP + Orthophosphate + UDP-N-acetylmuramoyl-L-alanine (R03193, EC 6.3.2.8). Catalysed by UDP-N-acetylmuramate--alanine ligase: RK21_00168.
  O-Acetyl-L-homoserine <=> L-Cystathionine. O-Acetyl-L-homoserine + L-Cysteine <=> L-Cystathionine + Acetate (R03217, EC 2.5.1.48). Catalysed by cystathionine gamma-synthase: RK21_04354.
  4-Trimethylammoniobutanal <=> 4-Trimethylammoniobutanoate. 4-Trimethylammoniobutanal + NAD+ + H2O <=> 4-Trimethylammoniobutanoate + NADH + H+ (R03283, EC 1.2.1.3). Catalysed by aldehyde dehydrogenase (NAD+): RK21_01450.
  2-Carboxy-2,5-dihydro-5-oxofuran-2-acetate <=> 3-Carboxy-cis,cis-muconate (R03307, EC 5.5.1.2). Catalysed by 3-carboxy-cis,cis-muconate cycloisomerase: RK21_00251.
  3-Carboxy-cis,cis-muconate <=> 3,4-Dihydroxybenzoate. 3,4-Dihydroxybenzoate + Oxygen <=> 3-Carboxy-cis,cis-muconate (R01631, EC 1.13.11.3). Catalysed by protocatechuate 3,4-dioxygenase, alpha subunit: RK21_00032; protocatechuate 3,4-dioxygenase, beta subunit: RK21_00031.
  2-Carboxy-2,5-dihydro-5-oxofuran-2-acetate <=> 2-Oxo-2,3-dihydrofuran-5-acetate. 2-Carboxy-2,5-dihydro-5-oxofuran-2-acetate <=> 2-Oxo-2,3-dihydrofuran-5-acetate + CO2 (R03470, EC 4.1.1.44). Catalysed by 4-carboxymuconolactone decarboxylase: RK21_00253, RK21_01493, RK21_04043.
  3'-AMP <=> Adenosine. 3'-AMP + H2O <=> Adenosine + Orthophosphate (R01562, EC 3.1.3.6). Catalysed by 5'/3'-nucleotidase: RK21_03783.
  3'-UMP <=> Uridine. 3'-UMP + H2O <=> Uridine + Orthophosphate (R01877, EC 3.1.3.6). Catalysed by 5'/3'-nucleotidase: RK21_03783.
  Cyanate <=> Carbamate. Cyanate + H+ + HCO3- <=> CO2 + Carbamate (R03546, EC 4.2.1.104). Catalysed by cyanate lyase: RK21_02520.
  Carbamate <=> Carbamoyl phosphate. ATP + Carbamate <=> ADP + Carbamoyl phosphate (R01395, EC 2.7.2.2, 6.3.5.5). Catalysed by carbamate kinase: RK21_03973; carbamoyl-phosphate synthase large subunit: RK21_05856; carbamoyl-phosphate synthase small subunit: RK21_05855.
  Hydrogen selenide <=> Selenophosphoric acid. ATP + Hydrogen selenide + H2O <=> AMP + Selenophosphoric acid + Orthophosphate (R03595, EC 2.7.9.3). Catalysed by selenide, water dikinase: RK21_04122.
  Selenophosphoric acid <=> L-Selenocysteinyl-tRNA(Sec). L-Seryl-tRNA(Sec) + Selenophosphoric acid <=> L-Selenocysteinyl-tRNA(Sec) + Orthophosphate (R08219, EC 2.9.1.1). Catalysed by L-seryl-tRNA(Ser) seleniumtransferase: RK21_04521.
  Glutaminyl-tRNA <=> L-Glutamine. ATP + L-Glutamine + tRNA(Gln) <=> AMP + Diphosphate + Glutaminyl-tRNA (R03652, EC 6.1.1.18). Catalysed by glutaminyl-tRNA synthetase: RK21_01644.
  2-Dehydro-3-deoxy-L-fuconate <=> L-Fuconate. L-Fuconate <=> 2-Dehydro-3-deoxy-L-fuconate + H2O (R03688, EC 4.2.1.68). Catalysed by L-fuconate dehydratase: RK21_02413.
  Aminoacetone <=> Methylglyoxal. Aminoacetone + H2O + Oxygen <=> Methylglyoxal + Ammonia + Hydrogen peroxide (R02529, EC 1.4.3.4). Catalysed by monoamine oxidase: RK21_05539.
  Phylloquinone <=> Phylloquinol. Phylloquinone + NADH + H+ <=> Phylloquinol + NAD+ (R03816, EC 1.6.5.2). Catalysed by NAD(P)H dehydrogenase (quinone): RK21_01451, RK21_02440; NAD(P)H dehydrogenase (quinone): RK21_03760.
  Glutaminyl-tRNA <=> L-Glutamyl-tRNA(Gln). Glutaminyl-tRNA + L-Glutamate + Orthophosphate + ADP <=> L-Glutamyl-tRNA(Gln) + L-Glutamine + ATP + H2O (R03905, EC 6.3.5.7). Catalysed by aspartyl-tRNA(Asn)/glutamyl-tRNA(Gln) amidotransferase subunit A: RK21_04038, RK21_04110; aspartyl-tRNA(Asn)/glutamyl-tRNA(Gln) amidotransferase subunit B: RK21_04039; aspartyl-tRNA(Asn)/glutamyl-tRNA(Gln) amidotransferase subunit C: RK21_04037.
  3'-CMP <=> Cytidine. 3'-CMP + H2O <=> Cytidine + Orthophosphate (R02370, EC 3.1.3.6). Catalysed by 5'/3'-nucleotidase: RK21_03783.
  2-Hydroxyglutarate <=> 2-Hydroxyglutaryl-CoA. Acetyl-CoA + 2-Hydroxyglutarate <=> Acetate + 2-Hydroxyglutaryl-CoA (R04000, EC 2.8.3.12). Catalysed by glutaconate CoA-transferase, subunit A: RK21_00247; glutaconate CoA-transferase, subunit B: RK21_00248.
  3-Hydroxyisovaleryl-CoA <=> 3-Methylcrotonyl-CoA. 3-Hydroxyisovaleryl-CoA <=> 3-Methylcrotonyl-CoA + H2O (R04137, EC 4.2.1.17). Catalysed by enoyl-CoA hydratase: RK21_01994, RK21_02860, RK21_02904, RK21_03208; 3-hydroxyacyl-CoA dehydrogenase / enoyl-CoA hydratase / 3-hydroxybutyryl-CoA epimerase / enoyl-CoA isomerase: RK21_03292.
  2-Aminoethylphosphonate <=> Phosphonoacetaldehyde. 2-Aminoethylphosphonate + Pyruvate <=> Phosphonoacetaldehyde + L-Alanine (R04152, EC 2.6.1.37). Catalysed by 2-aminoethylphosphonate-pyruvate transaminase: RK21_03217.
  (2S,3S)-3-Hydroxy-2-methylbutanoyl-CoA <=> 2-Methylacetoacetyl-CoA. (2S,3S)-3-Hydroxy-2-methylbutanoyl-CoA + NAD+ <=> 2-Methylacetoacetyl-CoA + NADH + H+ (R04203, EC 1.1.1.35). Catalysed by 3-hydroxyacyl-CoA dehydrogenase / enoyl-CoA hydratase / 3-hydroxybutyryl-CoA epimerase / enoyl-CoA isomerase: RK21_03292.
  (2S,3S)-3-Hydroxy-2-methylbutanoyl-CoA <=> 2-Methylbut-2-enoyl-CoA. (2S,3S)-3-Hydroxy-2-methylbutanoyl-CoA <=> 2-Methylbut-2-enoyl-CoA + H2O (R04204, EC 4.2.1.17). Catalysed by enoyl-CoA hydratase: RK21_01994, RK21_02860, RK21_02904, RK21_03208; 3-hydroxyacyl-CoA dehydrogenase / enoyl-CoA hydratase / 3-hydroxybutyryl-CoA epimerase / enoyl-CoA isomerase: RK21_03292.
  2-Methylbut-2-enoyl-CoA <=> (S)-2-Methylbutanoyl-CoA. (S)-2-Methylbutanoyl-CoA + Acceptor <=> 2-Methylbut-2-enoyl-CoA + Reduced acceptor (R03172, EC 1.3.8.1, 1.3.8.7). Catalysed by butyryl-CoA dehydrogenase: RK21_03209; acyl-CoA dehydrogenase: RK21_01031, RK21_01259, RK21_01355, RK21_01445.
  Phenylpropanoate <=> cis-3-(Carboxy-ethyl)-3,5-cyclo-hexadiene-1,2-diol. Phenylpropanoate + Oxygen + NADH + H+ <=> cis-3-(Carboxy-ethyl)-3,5-cyclo-hexadiene-1,2-diol + NAD+ (R06782, EC 1.14.12.19). Catalysed by 3-phenylpropionate/trans-cinnamate dioxygenase ferredoxin reductase component: RK21_01231.
  5-Hydroxyindoleacetaldehyde <=> 5-Hydroxyindoleacetate. 5-Hydroxyindoleacetaldehyde + NAD+ + H2O <=> 5-Hydroxyindoleacetate + H+ + NADH (R04903, EC 1.2.1.3). Catalysed by aldehyde dehydrogenase (NAD+): RK21_01450.
  5-Hydroxykynurenamine <=> 4,6-Dihydroxyquinoline. 5-Hydroxykynurenamine + H2O + Oxygen <=> 4,6-Dihydroxyquinoline + Ammonia + Hydrogen peroxide + H2O (R04908, EC 1.4.3.4). Catalysed by monoamine oxidase: RK21_05539.
  5-Hydroxykynurenamine <=> 5-Hydroxykynurenine. 5-Hydroxykynurenamine + CO2 <=> 5-Hydroxykynurenine (R04909, EC 4.1.1.28). Catalysed by aromatic-L-amino-acid/L-tryptophan decarboxylase: RK21_02751.
  Se-Methyl-L-selenocysteine <=> Methaneselenol. Se-Methyl-L-selenocysteine + H2O <=> Pyruvate + Ammonia + Methaneselenol (R09366, EC 4.4.1.1). Catalysed by cystathionine gamma-lyase: RK21_00534.
  L-Selenocysteine <=> L-Selenocystathionine. O-Phosphorylhomoserine + L-Selenocysteine <=> L-Selenocystathionine + Orthophosphate (R04944, EC 2.5.1.48). Catalysed by cystathionine gamma-synthase: RK21_04354.
  L-Selenocystathionine <=> Selenohomocysteine. L-Selenocystathionine + H2O <=> Selenohomocysteine + Ammonia + Pyruvate (R04941, EC 4.4.1.13). Catalysed by cysteine-S-conjugate beta-lyase: RK21_02436.
  Selenohomocysteine <=> L-Selenomethionine. Selenohomocysteine + 5-Methyltetrahydropteroyltri-L-glutamate <=> L-Selenomethionine + Tetrahydropteroyltri-L-glutamate (R09365, EC 2.1.1.13, 2.1.1.14). Catalysed by 5-methyltetrahydrofolate--homocysteine methyltransferase: RK21_03065; 5-methyltetrahydropteroyltriglutamate--homocysteine methyltransferase: RK21_00051.
  L-Selenomethionine <=> Methaneselenol. L-Selenomethionine + H2O <=> Methaneselenol + Ammonia + 2-Oxobutanoate (R04770, EC 4.4.1.1, 4.4.1.11). Catalysed by cystathionine gamma-lyase: RK21_00534; methionine-gamma-lyase: RK21_00138.
  L-Selenomethionine <=> Selenomethionyl-tRNA(Met). ATP + L-Selenomethionine + tRNA(Met) <=> AMP + Diphosphate + Selenomethionyl-tRNA(Met) (R04773, EC 6.1.1.10). Catalysed by methionyl-tRNA synthetase: RK21_00369.
  L-Selenocysteine <=> L-Selenocystathionine. O-Succinyl-L-homoserine + L-Selenocysteine <=> L-Selenocystathionine + Succinate (R04946, EC 2.5.1.48). Catalysed by cystathionine gamma-synthase: RK21_04354.
  Guanosine 3'-phosphate <=> Guanosine. Guanosine 3'-phosphate + H2O <=> Guanosine + Orthophosphate (R02148, EC 3.1.3.6). Catalysed by 5'/3'-nucleotidase: RK21_03783.
  Ethanol <=> Acetaldehyde. Ethanol + 2 Ferricytochrome c <=> 2 Ferrocytochrome c + Acetaldehyde + 2 H+ (R05198, EC 1.1.2.8). Catalysed by alcohol dehydrogenase (cytochrome c): RK21_00206, RK21_02607, RK21_02613.
  trans-3-Chloroacrylic acid <=> trans-3-Chloroallyl aldehyde. trans-3-Chloroallyl aldehyde + H2O <=> trans-3-Chloroacrylic acid + 2 H+ (R05237, EC 1.2.1.3). Catalysed by aldehyde dehydrogenase (NAD+): RK21_01450.
  trans-3-Chloroallyl aldehyde <=> trans-3-Chloro-2-propene-1-ol. trans-3-Chloro-2-propene-1-ol + NAD+ <=> trans-3-Chloroallyl aldehyde + NADH + H+ (R05233, EC 1.1.1.1). Catalysed by S-(hydroxymethyl)glutathione dehydrogenase / alcohol dehydrogenase: RK21_03787; alcohol dehydrogenase, propanol-preferring: RK21_01311.
  cis-3-Chloroacrylic acid <=> cis-3-Chloroallyl aldehyde. cis-3-Chloroallyl aldehyde + H2O <=> cis-3-Chloroacrylic acid + 2 H+ (R05238, EC 1.2.1.3). Catalysed by aldehyde dehydrogenase (NAD+): RK21_01450.
  cis-3-Chloroallyl aldehyde <=> cis-3-Chloro-2-propene-1-ol. cis-3-Chloro-2-propene-1-ol + NAD+ <=> cis-3-Chloroallyl aldehyde + NADH + H+ (R05234, EC 1.1.1.1). Catalysed by S-(hydroxymethyl)glutathione dehydrogenase / alcohol dehydrogenase: RK21_03787; alcohol dehydrogenase, propanol-preferring: RK21_01311.
  Chloroacetic acid <=> Chloroacetaldehyde. Chloroacetaldehyde + NAD+ + H2O <=> Chloroacetic acid + NADH + H+ (R05286, EC 1.2.1.3). Catalysed by aldehyde dehydrogenase (NAD+): RK21_01450.
  Chloroacetaldehyde <=> 2-Chloroethanol. 2-Chloroethanol + 2 Ferricytochrome c <=> Chloroacetaldehyde + 2 Ferrocytochrome c + 2 H+ (R05285, EC 1.1.2.8). Catalysed by alcohol dehydrogenase (cytochrome c): RK21_00206, RK21_02607, RK21_02613.
  Adipate semialdehyde <=> Adipate. Adipate semialdehyde + NADP+ + H2O <=> Adipate + NADPH + H+ (R05099, EC 1.2.1.63). Catalysed by 6-oxohexanoate dehydrogenase: RK21_02870.
  Adipyl-CoA <=> 5-Carboxy-2-pentenoyl-CoA. Adipyl-CoA + FAD <=> 5-Carboxy-2-pentenoyl-CoA + FADH2 (R06943, EC 1.3.99.-). Catalysed by acyl-CoA dehydrogenase: RK21_02862, RK21_02906.
  Fluorene <=> Fluoren-9-ol. Fluorene + Oxygen + NADH + H+ <=> Fluoren-9-ol + NAD+ + H2O (R05422, EC 1.14.12.12, 1.14.12.-). Catalysed by naphthalene 1,2-dioxygenase ferredoxin component: RK21_02167.
  4-Chlorocatechol <=> 5-Chloro-2-hydroxymuconic semialdehyde. 4-Chlorocatechol + Oxygen <=> 5-Chloro-2-hydroxymuconic semialdehyde (R05406, EC 1.13.11.2). Catalysed by catechol 2,3-dioxygenase: RK21_04240.
  D-Galactarate <=> 5-Dehydro-4-deoxy-D-glucarate. D-Galactarate <=> 5-Dehydro-4-deoxy-D-glucarate + H2O (R05608, EC 4.2.1.42). Catalysed by galactarate dehydratase: RK21_01546.
  Cobalt-precorrin 3 <=> Cobalt-precorrin 4. Cobalt-precorrin 3 + S-Adenosyl-L-methionine <=> Cobalt-precorrin 4 + S-Adenosyl-L-homocysteine (R05809, EC 2.1.1.131). Catalysed by cobalt-precorrin 5A hydrolase / cobalt-factor III methyltransferase / precorrin-3B C17-methyltransferase: RK21_05709.
  L-Allothreonine <=> Glycine. L-Allothreonine <=> Glycine + Acetaldehyde (R06171, EC 4.1.2.48). Catalysed by threonine aldolase: RK21_04703.
  Anthracene <=> Anthracene-cis-1,2-dihydrodiol. Anthracene + Oxygen + NADH + H+ <=> Anthracene-cis-1,2-dihydrodiol + NAD+ (R07704, EC 1.14.12.12). Catalysed by naphthalene 1,2-dioxygenase ferredoxin component: RK21_02167.
  2-Fluorobenzoate <=> 2-Fluorocyclohexadiene-cis,cis-1,2-diol-1-carboxylate. 2-Fluorobenzoate + NADH + H+ + Oxygen <=> 2-Fluorocyclohexadiene-cis,cis-1,2-diol-1-carboxylate + NAD+ (R08100, EC 1.14.12.10). Catalysed by benzoate/toluate 1,2-dioxygenase subunit alpha: RK21_01911; benzoate/toluate 1,2-dioxygenase subunit beta: RK21_01912; benzoate/toluate 1,2-dioxygenase reductase component: RK21_01913.
  3-Fluorobenzoate <=> 5-Fluorocyclohexadiene-cis,cis-1,2-diol-1-carboxylate. 3-Fluorobenzoate + NADH + H+ + Oxygen <=> 5-Fluorocyclohexadiene-cis,cis-1,2-diol-1-carboxylate + NAD+ (R08109, EC 1.14.12.10). Catalysed by benzoate/toluate 1,2-dioxygenase subunit alpha: RK21_01911; benzoate/toluate 1,2-dioxygenase subunit beta: RK21_01912; benzoate/toluate 1,2-dioxygenase reductase component: RK21_01913.
  5-Fluorocyclohexadiene-cis,cis-1,2-diol-1-carboxylate <=> 4-Fluorocatechol. 5-Fluorocyclohexadiene-cis,cis-1,2-diol-1-carboxylate + NAD+ <=> 4-Fluorocatechol + NADH + CO2 + H+ (R08112, EC 1.3.1.25). Catalysed by dihydroxycyclohexadiene carboxylate dehydrogenase: RK21_01914.
  4-Fluorocatechol <=> 3-Fluoro-cis,cis-muconate. 4-Fluorocatechol + Oxygen <=> 3-Fluoro-cis,cis-muconate (R08115, EC 1.13.11.1). Catalysed by catechol 1,2-dioxygenase: RK21_01459, RK21_01917.
  3-Fluoro-cis,cis-muconate <=> 4-Fluoromuconolactone (R08116, EC 5.5.1.1). Catalysed by muconate cycloisomerase: RK21_01457.
  4-Fluorobenzoate <=> 4-Fluorocyclohexadiene-cis,cis-1,2-diol-1-carboxylate. 4-Fluorobenzoate + NADH + H+ + Oxygen <=> 4-Fluorocyclohexadiene-cis,cis-1,2-diol-1-carboxylate + NAD+ (R08110, EC 1.14.12.10). Catalysed by benzoate/toluate 1,2-dioxygenase subunit alpha: RK21_01911; benzoate/toluate 1,2-dioxygenase subunit beta: RK21_01912; benzoate/toluate 1,2-dioxygenase reductase component: RK21_01913.
  4-Fluorocyclohexadiene-cis,cis-1,2-diol-1-carboxylate <=> 4-Fluorocatechol. 4-Fluorocyclohexadiene-cis,cis-1,2-diol-1-carboxylate + NAD+ <=> 4-Fluorocatechol + NADH + CO2 + H+ (R08113, EC 1.3.1.25). Catalysed by dihydroxycyclohexadiene carboxylate dehydrogenase: RK21_01914.
  Ethanol <=> Acetaldehyde. Ethanol + Ubiquinone <=> Acetaldehyde + Ubiquinol (R09479, EC 1.1.5.5). Catalysed by alcohol dehydrogenase (quinone), cytochrome c subunit: RK21_01529, RK21_01803.
  Linamarin <=> Acetone cyanohydrin. Linamarin + H2O <=> Acetone cyanohydrin + beta-D-Glucose (R10040, EC 3.2.1.21). Catalysed by beta-glucosidase: RK21_00280.
  Propane-1,2-diol <=> Hydroxyacetone. Propane-1,2-diol + NAD+ <=> Hydroxyacetone + NADH + H+ (R10717, EC 1.1.1.6). Catalysed by glycerol dehydrogenase: RK21_02591, RK21_02594.
  (2-Amino-1-hydroxyethyl)phosphonate <=> Glycine. (2-Amino-1-hydroxyethyl)phosphonate + Oxygen <=> Glycine + Orthophosphate (R10722, EC 1.13.11.78). Catalysed by 2-amino-1-hydroxyethylphosphonate dioxygenase (glycine-forming): RK21_05378.
  L-Allothreonine <=> L-2-Amino-3-oxobutanoic acid. L-Allothreonine + NADP+ <=> L-2-Amino-3-oxobutanoic acid + NADPH + H+ (R10851, EC 1.1.1.381). Catalysed by 3-hydroxy acid dehydrogenase / malonic semialdehyde reductase: RK21_04527.
  (S)-2-Aminobutanoate <=> 2-Oxobutanoate. (S)-2-Aminobutanoate + 2-Oxoglutarate <=> 2-Oxobutanoate + L-Glutamate (R10991, EC 2.6.1.42). Catalysed by branched-chain amino acid aminotransferase: RK21_02336.
  (S)-2-Aminobutanoate <=> gamma-L-Glutamyl-L-2-aminobutyrate. ATP + L-Glutamate + (S)-2-Aminobutanoate <=> ADP + Orthophosphate + gamma-L-Glutamyl-L-2-aminobutyrate (R10993, EC 6.3.2.2). Catalysed by glutamate---cysteine ligase: RK21_05341.
  gamma-L-Glutamyl-L-2-aminobutyrate <=> Ophthalmate. ATP + gamma-L-Glutamyl-L-2-aminobutyrate + Glycine <=> ADP + Orthophosphate + Ophthalmate (R10994, EC 6.3.2.3). Catalysed by glutathione synthase: RK21_05528.
  H. pylori KDO2-lipid IVA <=> Stearoyl-KDO2-lipid IVA. Octadecanoyl-[acyl-carrier protein] + H. pylori KDO2-lipid IVA <=> Stearoyl-KDO2-lipid IVA + Acyl-carrier protein (R12193, EC 2.3.1.-). Catalysed by Kdo2-lipid IVA lauroyltransferase/acyltransferase: RK21_03669, RK21_05149.
  Acyl-[acyl-carrier protein] <=> Acyl phosphate. Acyl-[acyl-carrier protein] + Orthophosphate <=> Acyl phosphate + Acyl-carrier protein (R12240, EC 2.3.1.274). Catalysed by phosphate acyltransferase: RK21_03482.
  Daidzin <=> Daidzein. Daidzin + H2O <=> Daidzein + beta-D-Glucose (R13051, EC 3.2.1.21). Catalysed by beta-glucosidase: RK21_00280.
  Acyl-[acyl-carrier protein] + Malonyl-[acyl-carrier protein] <=> 3-Oxoacyl-[acyl-carrier protein] + CO2 + Acyl-carrier protein (R02768, EC 2.3.1.179, 2.3.1.41). Catalysed by 3-oxoacyl-[acyl-carrier-protein] synthase I: RK21_00925; 3-oxoacyl-[acyl-carrier-protein] synthase II: RK21_02448, RK21_02449, RK21_03477.

[Other genes on the map]
  RK21_00852: cbb3-type cytochrome c oxidase subunit I [K00404; EC 7.1.1.9]
  RK21_00856: cbb3-type cytochrome c oxidase subunit I [K00404; EC 7.1.1.9]
  RK21_00851: cbb3-type cytochrome c oxidase subunit II [K00405]
  RK21_00855: cbb3-type cytochrome c oxidase subunit II [K00405]
  RK21_00849: cbb3-type cytochrome c oxidase subunit III [K00406]
  RK21_00853: cbb3-type cytochrome c oxidase subunit III [K00406]
  RK21_00850: cbb3-type cytochrome c oxidase, CcoQ subunit [K00407]
  RK21_00854: cbb3-type cytochrome c oxidase, CcoQ subunit [K00407]
  RK21_00147: ubiquinol-cytochrome c reductase, iron-sulfur subunit [K00411; EC 7.1.1.8]
  RK21_00148: cytochrome b/b6 domain-containing protein [K00412]
  RK21_00149: cytochrome C [K00413]
  RK21_05312: aminotransferase [K00507; EC 1.14.19.1]
  RK21_05094: F0F1 ATP synthase subunit A [K02108]
  RK21_05092: F0F1 ATP synthase subunit B [K02109]
  RK21_05093: F0F1 ATP synthase subunit C [K02110]
  RK21_05090: F0F1 ATP synthase subunit alpha [K02111; EC 7.1.2.2, 7.2.2.1]
  RK21_05088: F0F1 ATP synthase subunit beta [K02112; EC 7.1.2.2, 7.2.2.1]
  RK21_05091: F0F1 ATP synthase subunit delta [K02113]
  RK21_05087: F0F1 ATP synthase subunit epsilon [K02114]
  RK21_05089: F0F1 ATP synthase subunit gamma [K02115]
  RK21_05192: cytochrome C oxidase assembly protein [K02258]
  RK21_05191: cytochrome c oxidase subunit I [K02274; EC 7.1.1.9]
  RK21_05190: cytochrome c oxidase subunit II [K02275; EC 7.1.1.9]
  RK21_05193: cytochrome c oxidase subunit III [K02276; EC 7.1.1.9]
  RK21_04134: cytochrome O ubiquinol oxidase [K02299]
  RK21_04133: cytochrome o ubiquinol oxidase protein cyoD [K02300]
  RK21_04241: dmpQ [K02639]
  RK21_04677: lipopolysaccharide heptosyltransferase I [K02841; EC 2.4.99.23]
  RK21_04678: lipopolysaccharide heptosyltransferase II [K02843; EC 2.4.99.24]
  RK21_04676: lipopolysaccharide core biosynthesis protein WaaG [K02844; EC 2.4.1.-]
  RK21_04675: lipopolysaccharide kinase [K02848; EC 2.7.1.235]
  RK21_00161: peptidoglycan glycosyltransferase [K03587; EC 3.4.16.4]
  RK21_05410: peptidoglycan transglycosylase [K03814; EC 2.4.99.28]
  RK21_01506: FAD-dependent pyridine nucleotide-disulfide oxidoreductase [K03885; EC 1.6.5.9]
  RK21_02374: FAD-dependent pyridine nucleotide-disulfide oxidoreductase [K03885; EC 1.6.5.9]
  RK21_04382: FAD-dependent pyridine nucleotide-disulfide oxidoreductase [K03885; EC 1.6.5.9]
  RK21_05899: penicillin-binding protein 1B [K05365; EC 2.4.99.28, 3.4.16.4]
  RK21_05433: peptidase [K05366; EC 2.4.99.28, 3.4.16.4]
  RK21_04431: penicillin-binding protein 1C [K05367; EC 2.4.99.28]
  RK21_01432: penicillin-binding protein 2 [K05515; EC 3.4.16.4]
  RK21_05730: penicillin-binding protein 2 [K05515; EC 3.4.16.4]
  RK21_05734: serine-type D-Ala-D-Ala carboxypeptidase [K07258; EC 3.4.16.4]
  RK21_03334: D-alanyl-D-alanine carboxypeptidase/D-alanyl-D-alanine-endopeptidase [K07259; EC 3.4.16.4, 3.4.21.-]
  RK21_01262: methyl-accepting chemotaxis protein [K08738]
  RK21_01388: L-ornithine 5-monooxygenase [K10531; EC 1.14.13.195, 1.14.13.196]
  RK21_03957: sugar isomerase [K18479; EC 5.3.1.31]
  RK21_05384: hypothetical protein [K21830; EC 3.1.3.75]

[Modules complete in this genome]
  Valine/isoleucine biosynthesis, pyruvate => valine / 2-oxobutanoate => isoleucine (M00019)
  Serine biosynthesis, glycerate-3P => serine (M00020)
  Cysteine biosynthesis, serine => cysteine (M00021)
  Shikimate pathway, phosphoenolpyruvate + erythrose-4P => chorismate (M00022)
  Tryptophan biosynthesis, chorismate => tryptophan (M00023)
  Phenylalanine biosynthesis, chorismate => phenylpyruvate => phenylalanine (M00024)
  Riboflavin biosynthesis, plants and bacteria, GTP => riboflavin/FMN/FAD (M00125)
  Histidine biosynthesis, PRPP => histidine (M00026)
  Ornithine biosynthesis, glutamate => ornithine (M00028)
  Pyrimidine degradation, uracil => beta-alanine, thymine => 3-aminoisobutanoate (M00046)
  De novo purine biosynthesis, PRPP + glutamine => IMP (M00048)
  Adenine ribonucleotide biosynthesis, IMP => ADP,ATP (M00049)
  Guanine ribonucleotide biosynthesis, IMP => GDP,GTP (M00050)
  Pyrimidine ribonucleotide biosynthesis, UMP => UDP/UTP,CDP/CTP (M00052)
  Cytochrome c oxidase, cbb3-type (M00156)
  Deoxyribonucleotide biosynthesis, ADP/GDP/CDP/UDP => dATP/dGTP/dCTP/dUTP (M00053)
  Leucine degradation, leucine => acetoacetate + acetyl-CoA (M00036)
  Tyrosine biosynthesis, chorismate => arogenate => tyrosine (M00040)
  beta-Oxidation, acyl-CoA synthesis (M00086)
  CMP-KDO biosynthesis, ribulose-5P => CMP-KDO (M00063)
  Tyrosine degradation, tyrosine => homogentisate (M00044)
  Histidine degradation, histidine => N-formiminoglutamate => glutamate (M00045)
  NADH:quinone oxidoreductase, prokaryotes (M00144)
  Succinate dehydrogenase, prokaryotes (M00149)
  Citrate cycle, first carbon oxidation, oxaloacetate => 2-oxoglutarate (M00010)
  Citrate cycle, second carbon oxidation, 2-oxoglutarate => oxaloacetate (M00011)
  Glyoxylate cycle (M00012)
  Glycolysis, core module involving three-carbon compounds (M00002)
  Gluconeogenesis, oxaloacetate => fructose-6P (M00003)
  Pentose phosphate pathway (Pentose phosphate cycle) (M00004)
  PRPP biosynthesis, ribose-5P => PRPP (M00005)
  Pentose phosphate pathway, oxidative phase, glucose-6P => ribulose-5P (M00006)
  NAD biosynthesis, aspartate => quinolinate => NAD (M00115)
  Ubiquinone biosynthesis, prokaryotes, chorismate (+ polyprenyl-PP) => ubiquinol (M00117)
  Glutathione biosynthesis, glutamate => glutathione (M00118)
  Pentose phosphate pathway, non-oxidative phase, fructose-6P => ribose-5P (M00007)
  Entner-Doudoroff pathway, glucose-6P => glyceraldehyde-3P + pyruvate (M00008)
  Citrate cycle (TCA cycle, Krebs cycle) (M00009)
  Proline biosynthesis, glutamate => proline (M00015)
  Lysine biosynthesis, succinyl-DAP pathway, aspartate => lysine (M00016)
  Methionine biosynthesis, aspartate => homoserine => methionine (M00017)
  Threonine biosynthesis, aspartate => homoserine => threonine (M00018)
  Coenzyme A biosynthesis, pantothenate => CoA (M00120)
  Heme biosynthesis, plants and bacteria, glutamate => heme (M00121)
  Cobalamin biosynthesis, cobyrinate a,c-diamide => cobalamin (M00122)
  Biotin biosynthesis, pimeloyl-ACP/CoA => biotin (M00123)
  Pyridoxal phosphate biosynthesis, erythrose-4P => pyridoxal-P (M00124)
  Assimilatory sulfate reduction, sulfate => H2S (M00176)
  Cytochrome bc1 complex respiratory unit (M00151)
  Cytochrome c oxidase, prokaryotes (M00155)
  Benzene degradation, benzene => catechol (M00548)
  UDP-Glc biosynthesis, Glc => UDP-Glc (M00549)
  Betaine biosynthesis, choline => betaine (M00555)
  Glycine cleavage system (M00621)
  Cytochrome o ubiquinol oxidase (M00417)
  Benzoate degradation, benzoate => catechol / methylbenzoate => methylcatechol (M00551)
  Catechol ortho-cleavage, catechol => 3-oxoadipate (M00568)
  Isoleucine biosynthesis, threonine => 2-oxobutanoate => isoleucine (M00570)
  Catechol meta-cleavage, catechol => acetyl-CoA / 4-methylcatechol => propanoyl-CoA (M00569)
  F-type ATPase, prokaryotes and chloroplasts (M00157)
  Leucine biosynthesis, 2-oxoisovalerate => 2-oxoisocaproate (M00432)
  Fatty acid biosynthesis, initiation (M00082)
  Fatty acid biosynthesis, elongation (M00083)
  CAM (Crassulacean acid metabolism), dark (M00168)
  Pyruvate oxidation, pyruvate => acetyl-CoA (M00307)
  beta-Oxidation (M00087)
  Phosphatidylethanolamine (PE) biosynthesis, PA => PS => PE (M00093)
  Arginine biosynthesis, ornithine => arginine (M00844)
  Siroheme biosynthesis, glutamyl-tRNA => siroheme (M00846)
  dTDP-L-Rha biosynthesis, Glc-1P => dTDP-L-Rha (M00793)
  Arginine succinyltransferase pathway, arginine => glutamate (M00879)
  Lipoic acid biosynthesis, plants and bacteria, octanoyl-ACP => dihydrolipoyl-E2/H (M00881)
  Molybdenum cofactor biosynthesis, GTP => molybdenum cofactor (M00880)
  Pyrimidine deoxyribonucleotide biosynthesis, UDP => dTTP (M00938)
  Betaine degradation, bacteria, betaine => pyruvate (M00975)
  Hydroxyproline degradation, trans-4-hydroxy-L-proline => 2-oxoglutarate (M00948)
  Proline degradation, proline => glutamate (M00970)
  Lysine degradation, bacteria, L-lysine => glutarate => succinate/acetyl-CoA (M00957)
  Guanine ribonucleotide degradation, GMP => Urate (M00959)
  Lysine degradation, bacteria, L-lysine => D-lysine => succinate (M00960)
  UDP-GlcNAc biosynthesis, prokaryotes, Fru-6P => UDP-GlcNAc (M00909)
  Adenine ribonucleotide degradation, AMP => Urate (M00958)
  Ectoine degradation, ectoine => aspartate (M00919)
  UDP-MurNAc biosynthesis, Fru-6P => UDP-MurNAc (M00995)
  PreQ1 biosynthesis, GTP => 7-Aminomethyl-7-deazaguanine (M00988)
  UDP-QuiNAc biosynthesis, UDP-GlcNAc => UDP-QuiNAc (M01009)
  UDP-MurNAc biosynthesis, anhMurNAc => UDP-MurNAc (M00996)
  Methylcitrate cycle (M00982)
  GDP-Man biosynthesis, Fru-6P => GDP-Man (M01000)
  GDP-D-Rha biosynthesis, GDP-Man => GDP-D-Rha (M01018)
